Nucleotide interconversion in Citrobacter amalonaticus Y19
Subsystem of AGORA 1.03 Citrobacter amalonaticus Y19, a genome-scale metabolic model of Citrobacter amalonaticus Y19. It holds 77 reactions and 54 genes.

reaction | equation | compartment | EC | gene rule | PMID
23PDE2: 2,3-Cyclic UMP 3-nucleotidohydrolase | 2,3-cyclic UMP(1-) + H2O → 3-UMP(2-) + H+ | cytosol | - | g.240294.CDS.2480 | -
23PDE4: 2,3-Cyclic CMP 3-nucleotidohydrolase | 2,3-Cyclic CMP + H2O → 3-cmp + H+ | cytosol | - | g.240294.CDS.2480 | -
23PDE7: 2,3-Cyclic AMP 3-nucleotidohydrolase | 2,3-Cyclic AMP + H2O → 3-AMP(2-) + H+ | cytosol | - | g.240294.CDS.2480 | -
23PDE9: 2,3-Cyclic GMP 3-nucleotidohydrolase | 2,3-Cyclic GMP + H2O → 3-GMP + H+ | cytosol | - | g.240294.CDS.2480 | -
ADAD: deoxycytidine kinase | ATP + Deoxycytidine ⇌ ADP + dCMP + H+ | cytosol | - | - | -
CYTK2: Cytidylate Kinase (dCMP) | ATP + dCMP ⇌ ADP + dCDP | cytosol | 2.7.4.13, 2.7.4.14, 2.7.4.25 | g.240294.CDS.2771 | -
NDPK7: Nucleoside-Diphosphate Kinase (ATP:dCDP) | ATP + dCDP ⇌ ADP + dCTP | cytosol | 2.7.4.6 | g.240294.CDS.1289 | -
DCTPD: dCTP deaminase | dCTP + H2O + H+ → dUTP + Ammonium | cytosol | 3.5.4.13 | g.240294.CDS.2726 | -
NDPK6: Nucleoside-Diphosphate Kinase (ATP:dUDP) | ATP + dUDP ⇌ ADP + dUTP | cytosol | 2.7.4.6 | g.240294.CDS.1289 | -
ADK1: Adenylate Kinase | AMP + ATP ⇌ 2 ADP | cytosol | 2.7.4.3 | g.240294.CDS.1376 | -
ADNCYC: Adenylate Cyclase | ATP → 3,5-cyclic AMP(1-) + Diphosphate | cytosol | 4.6.1.1 | (g.240294.CDS.3819 or g.240294.CDS.2439) or (g.240294.CDS.3819 or g.240294.CDS.2439) | -
PDE1: 3, 5-Cyclic-Nucleotide Phosphodiesterase | 3,5-cyclic AMP(1-) + H2O → AMP + H+ | cytosol | 3.1.4.17, 3.1.4.53 | g.240294.CDS.2625 | -
ADPRDP: ADPribose Diphosphatase | ADPribose + H2O → AMP + 2 H+ + alpha-D-Ribose 5-phosphate | cytosol | 3.6.1.13 | g.240294.CDS.2422 | -
AMPN: AMP nucleosidase | AMP + H2O → Adenine + alpha-D-Ribose 5-phosphate | cytosol | 3.2.2.4 | g.240294.CDS.3782 | -
ADD: adenine deaminase | Adenine + H2O + H+ → Hypoxanthine + Ammonium | cytosol | 3.5.4.2 | g.240294.CDS.521 | -
HXAND: hypoxanthine dehydrogenase | H2O + Hypoxanthine + NAD+ → H+ + NADH + Xanthine | cytosol | 1.17.1.4 | g.240294.CDS.848 or g.240294.CDS.314 or g.240294.CDS.451 | -
PUNP7: Purine-Nucleoside Phosphorylase (Xanthosine) | phosphate + xanthosine ⇌ alpha-D-Ribose 1-phosphate + Xanthine | cytosol | 2.4.2.-, 2.4.2.1 | (g.240294.CDS.52 or g.240294.CDS.1708) or g.240294.CDS.4387 | -
PUNP1: Purine-Nucleoside Phosphorylase (Adenosine) | Adenosine + phosphate ⇌ Adenine + alpha-D-Ribose 1-phosphate | cytosol | 2.4.2.1 | (g.240294.CDS.52 or g.240294.CDS.1708) or g.240294.CDS.4387 | -
AP4AH: Ap4A hydrolase | P(1),P(4)-bis(5-adenosyl) tetraphosphate(4-) + H2O → 2 ADP + 2 H+ | cytosol | 3.6.1.41 | g.240294.CDS.3712 | -
BPNT: 3, 5-Bisphosphate Nucleotidase | H2O + adenosine 3,5-bismonophosphate(4-) → AMP + phosphate | cytosol | 3.1.3.7, 3.1.3.97 | g.240294.CDS.2353 | -
CYTDK1: ATPcytidine 5-Phosphotransferase | ATP + Cytidine → ADP + CMP + H+ | cytosol | 2.7.1.213, 2.7.1.48 | g.240294.CDS.2369 or g.240294.CDS.893 | -
CYTDK2: cytidine kinase (GTP) | Cytidine + GTP → CMP + GDP + H+ | cytosol | 2.7.1.213, 2.7.1.48 | g.240294.CDS.2369 or g.240294.CDS.893 | -
CYTK1: Cytidylate Kinase (CMP) | ATP + CMP ⇌ ADP + CDP | cytosol | 2.7.4.14, 2.7.4.25 | g.240294.CDS.2771 | -
NDPK3: Nucleoside-Diphosphate Kinase (ATP:CDP) | ATP + CDP ⇌ ADP + CTP | cytosol | 2.7.4.6 | g.240294.CDS.1289 | -
DCTPD2: dCTP deaminase | CTP + H2O + H+ → Ammonium + UTP | cytosol | 3.5.4.13 | g.240294.CDS.2726 | -
CTPS1: CTP Synthase (NH3) | ATP + Ammonium + UTP → ADP + CTP + 2 H+ + phosphate | cytosol | 6.3.4.2 | (g.240294.CDS.558 or g.240294.CDS.1355) or g.240294.CDS.308 | -
RNTR3: ribonucleoside-triphosphate reductase (CTP) | CTP + Reduced thioredoxin → dCTP + H2O + Oxidized thioredoxin | cytosol | 1.17.4.2 | g.240294.CDS.1215 | -
CYTDK4: UTPcytidine 5-phosphotransferase | Cytidine + UTP → CMP + H+ + UDP | cytosol | - | g.240294.CDS.2369 or g.240294.CDS.893 | -
NDPK2: Nucleoside-Diphosphate Kinase (ATP:UDP) | ATP + UDP ⇌ ADP + UTP | cytosol | 2.7.4.6 | g.240294.CDS.1289 | -
RNTR4: ribonucleoside-triphosphate reductase (UTP) | Reduced thioredoxin + UTP → dUTP + H2O + Oxidized thioredoxin | cytosol | 1.17.4.2 | g.240294.CDS.1215 | -
RNDR3: Ribonucleoside-Diphosphate Reductase (CDP) | CDP + Reduced thioredoxin → dCDP + H2O + Oxidized thioredoxin | cytosol | 1.17.4.1 | g.240294.CDS.2309 or (g.240294.CDS.2762 and g.240294.CDS.2306 and g.240294.CDS.2914) or g.240294.CDS.2661 | -
DURIK1: Deoxyuridine Kinase (ATP:Deoxyuridine) | ATP + Deoxyuridine → ADP + dUMP + H+ | cytosol | 2.7.1.145, 2.7.1.21 | g.240294.CDS.3184 | -
TMDS: Thymidylate Synthase | dUMP + 5,10-Methylenetetrahydrofolate → 7,8-Dihydrofolate + dTMP | cytosol | 2.1.1.45 | g.240294.CDS.661 | -
DTMPK: DTMP Kinase | ATP + dTMP → ADP + dTDP | cytosol | 2.7.4.12, 2.7.4.13, 2.7.4.9 | g.240294.CDS.2154 | -
NDPK4: Nucleoside-Diphosphate Kinase (ATP:dTDP) | ATP + dTDP ⇌ ADP + dTTP | cytosol | 2.7.4.6 | g.240294.CDS.1289 | -
URIDK3: ATP:dUMP Phosphotransferase | ATP + dUMP ⇌ ADP + dUDP | cytosol | - | g.240294.CDS.692 or g.240294.CDS.317 | -
DURIPP: Deoxyuridine Phosphorylase | Deoxyuridine + phosphate ⇌ 2-Deoxy-D-ribose 1-phosphate + uracil | cytosol | 2.4.2.1, 2.4.2.2, 2.4.2.3 | g.240294.CDS.52 or g.240294.CDS.1708 | -
GTPDPDP: guanosine-5-triphosphate,3-diphosphate diphosphatase | Guanosine 3-diphosphate 5-triphosphate + H2O → H+ + phosphate + Guanosine 3,5-bis(diphosphate) | cytosol | 3.6.1.11, 3.6.1.40 | g.240294.CDS.3509 | -
PPGPPDP: guanosine-3,5-bis(diphosphate) 3-diphosphatase | H2O + Guanosine 3,5-bis(diphosphate) → GDP + Diphosphate | cytosol | 3.1.7.2 | g.240294.CDS.862 | -
INSH: Inosine hydrolase | H2O + Inosine → Hypoxanthine + D-ribose | cytosol | 3.2.2.1, 3.2.2.2, 3.2.2.8 | g.240294.CDS.2666 or g.240294.CDS.1266 or g.240294.CDS.3175 | -
NDPK1: Nucleoside-Diphosphate Kinase (ATP:GDP) | ATP + GDP ⇌ ADP + GTP | cytosol | 2.7.4.6 | g.240294.CDS.1289 | -
NTD6: 5-Nucleotidase (dAMP) | dAMP(2-) + H2O → 2-deoxyadenosine + phosphate | cytosol | 3.1.3.5, 3.1.3.89 | g.240294.CDS.1052 or g.240294.CDS.1430 | -
DADA: Deoxyadenosine Deaminase | 2-deoxyadenosine + H2O + H+ → Deoxyinosine + Ammonium | cytosol | 3.5.4.4 | g.240294.CDS.1118 | -
NTD7: 5-Nucleotidase (AMP) | AMP + H2O → Adenosine + phosphate | cytosol | 3.1.3.5 | g.240294.CDS.1052 or g.240294.CDS.1430 | -
ADNK1: Adenosine Kinase | Adenosine + ATP → ADP + AMP + H+ | cytosol | 2.7.1.20, 2.7.1.74 | g.240294.CDS.3671 | -
PDE4: 3, 5-Cyclic-Nucleotide Phosphodiesterase | 3,5-cyclic GMP(1-) + H2O → GMP + H+ | cytosol | 3.1.4.17, 3.1.4.35 | g.240294.CDS.2625 | -
GK1: Guanylate Kinase (GMP:ATP) | ATP + GMP ⇌ ADP + GDP | cytosol | 2.7.4.8 | (g.240294.CDS.692 or g.240294.CDS.317) or (g.240294.CDS.317 or g.240294.CDS.692) | -
GK2: guanylate kinase (GMPdATP) | dATP + GMP ⇌ dADP + GDP | cytosol | 2.7.4.8 | g.240294.CDS.692 or g.240294.CDS.317 | -
NDPK8: Nucleoside-Diphosphate Kinase (ATP:dADP) | ATP + dADP ⇌ ADP + dATP | cytosol | 2.7.4.6 | g.240294.CDS.1289 | -
r0345: ATP:AMP Phosphotransferase Ec:2.7.4.11 | ATP + dAMP(2-) ⇌ ADP + dADP | cytosol | - | g.240294.CDS.1376 | -
GMPR: GMP Reductase | GMP + 2 H+ + NADPH → IMP + NADP+ + Ammonium | cytosol | 1.7.1.7 | g.240294.CDS.3117 | -
ADSS: Adenylosuccinate Synthase | L-aspartate(1-) + GTP + IMP → N6-(1,2-Dicarboxyethyl)-AMP + GDP + 2 H+ + phosphate | cytosol | 6.3.4.4 | g.240294.CDS.2882 | -
IMPD: IMP Dehydrogenase | H2O + IMP + NAD+ → H+ + NADH + Xanthosine 5-phosphate | cytosol | 1.1.1.205 | g.240294.CDS.1337 | -
GMPS2: GMP Synthase | ATP + L-glutamine + H2O + Xanthosine 5-phosphate → AMP + L-glutamate(1-) + GMP + 2 H+ + Diphosphate | cytosol | 6.3.5.2 | g.240294.CDS.1980 | -
NTD9: 5-Nucleotidase (GMP) | GMP + H2O → Guanosine + phosphate | cytosol | 3.1.3.5 | g.240294.CDS.1430 or g.240294.CDS.1052 | -
GNNUC: Guanosine ribohydrolase | Guanosine + H2O → Guanine + D-ribose | cytosol | 3.2.2.1, 3.2.2.8 | g.240294.CDS.3175 or g.240294.CDS.2666 or g.240294.CDS.1266 | -
GSNK: guanosine kinase | ATP + Guanosine → ADP + GMP + H+ | cytosol | 2.7.1.73 | g.240294.CDS.1573 | -
r1384: Guanosine Aminohydrolase | Guanosine + H2O + H+ ⇌ Ammonium + xanthosine | cytosol | 3.5.4.15 | g.240294.CDS.3446 | -
XTSNH: Xanthosine hydrolase | H2O + xanthosine → D-ribose + Xanthine | cytosol | 3.2.2.1 | g.240294.CDS.1266 or g.240294.CDS.2666 or g.240294.CDS.3175 | -
NTD10: 5-Nucleotidase (XMP) | H2O + Xanthosine 5-phosphate → phosphate + xanthosine | cytosol | 3.1.3.5 | g.240294.CDS.1052 or g.240294.CDS.1430 | -
RNDR1: Ribonucleoside-Diphosphate Reductase (ADP) | ADP + Reduced thioredoxin → dADP + H2O + Oxidized thioredoxin | cytosol | 1.17.4.1 | g.240294.CDS.2309 or (g.240294.CDS.2306 and g.240294.CDS.2914 and g.240294.CDS.2762) or g.240294.CDS.2661 | -
RNDR2: Ribonucleoside-Diphosphate Reductase (GDP) | GDP + Reduced thioredoxin → dGDP + H2O + Oxidized thioredoxin | cytosol | 1.17.4.1 | g.240294.CDS.2309 or (g.240294.CDS.2306 and g.240294.CDS.2914 and g.240294.CDS.2762) or g.240294.CDS.2661 | -
DGK1: Deoxyguanylate Kinase (dGMP:ATP) | ATP + dGMP ⇌ ADP + dGDP | cytosol | 2.7.4.12, 2.7.4.13, 2.7.4.8 | (g.240294.CDS.692 or g.240294.CDS.317) or (g.240294.CDS.692 or g.240294.CDS.317) | -
NDPK5: Nucleoside-Diphosphate Kinase (ATP:dGDP) | ATP + dGDP ⇌ ADP + dGTP | cytosol | 2.7.4.6 | g.240294.CDS.1289 | -
NTPTP1: Nucleoside triphosphate tripolyhydrolase | dGTP + H2O → Deoxyguanosine + triphosphate(5-) | cytosol | 3.1.5.1 | g.240294.CDS.3121 | -
r0456: ATP:Deoxyguanosine 5-Phosphotransferase | ATP + Deoxyguanosine → ADP + dGMP + H+ | cytosol | - | - | -
NTD8: 5-Nucleotidase (dGMP) | dGMP + H2O → Deoxyguanosine + phosphate | cytosol | 3.1.3.5, 3.1.3.89 | g.240294.CDS.1430 or g.240294.CDS.1052 | -
ADK2: adenylate kinase (Inorganic triphosphate) | AMP + triphosphate(5-) ⇌ ADP + Diphosphate | cytosol | 2.7.4.3 | g.240294.CDS.1376 | -
RNDR4: Ribonucleoside-Diphosphate Reductase (UDP) | Reduced thioredoxin + UDP → dUDP + H2O + Oxidized thioredoxin | cytosol | 1.17.4.1 | g.240294.CDS.2309 or (g.240294.CDS.2762 and g.240294.CDS.2306 and g.240294.CDS.2914) or g.240294.CDS.2661 | -
RNTR1: ribonucleoside-triphosphate reductase (ATP) | ATP + Reduced thioredoxin → dATP + H2O + Oxidized thioredoxin | cytosol | 1.17.4.2 | g.240294.CDS.1215 | -
RNTR2: ribonucleoside-triphosphate reductase (GTP) | GTP + Reduced thioredoxin → dGTP + H2O + Oxidized thioredoxin | cytosol | 1.17.4.2 | g.240294.CDS.1215 | -
SADT: Sulfate Adenylyltransferase | ATP + H+ + sulfate → 5-adenylyl sulfate(2-) + Diphosphate | cytosol | 2.7.7.4 | g.240294.CDS.4903 or g.240294.CDS.4755 | -
ADSK: Adenylyl-Sulfate Kinase | 5-adenylyl sulfate(2-) + ATP → ADP + H+ + Phosphoadenosine phosphosulfate | cytosol | 2.7.1.25 | g.240294.CDS.4690 | -
TMDK1: Thymidine Kinase (ATP:Thymidine) | ATP + Thymidine → ADP + dTMP + H+ | cytosol | 2.7.1.145, 2.7.1.21 | g.240294.CDS.3184 | -
UMPK: UMP Kinase | ATP + UMP ⇌ ADP + UDP | cytosol | 2.7.4.14, 2.7.4.22, 2.7.4.4 | g.240294.CDS.1376 or (g.240294.CDS.317 or g.240294.CDS.692) | -
CYTDK3: ITPcytidine 5-phosphotransferase | Cytidine + ITP(3-) → CMP + H+ + IDP(3-) | cytosol | - | g.240294.CDS.2771 or g.240294.CDS.893 | -
NDPK9: Nucleoside-Diphosphate Kinase (ATP:IDP) | ATP + IDP(3-) ⇌ ADP + ITP(3-) | cytosol | 2.7.4.6 | g.240294.CDS.1289 | -